One subsystem of Model Exported from COBRA Toolbox (hongzhonglu/yeast_GEM_multi_omics_analysis), a genome-scale metabolic model of Saccharomyces cerevisiae S288C: 11 reactions and 7 genes.

1. 4-amino-4-deoxychorismate synthase
   chorismate + L-glutamine -> 4-amino-4-deoxychorismate + L-glutamate  (cytoplasm)
   Genes: ABZ1

2. 4-aminobenzoate synthase
   4-amino-4-deoxychorismate -> 4-aminobenzoate + H+ + pyruvate  (cytoplasm)
   Genes: ABZ2

3. dihydrofolate synthase
   7,8-dihydropteroate + ATP + L-glutamate -> ADP + dihydrofolic acid + H+ + phosphate  (cytoplasm)
   Genes: FOL3
   Note: MetaNetX ID curated (PR #220)

4. dihydrofolate reductase
   dihydrofolic acid + H+ + NADPH -> NADP(+) + THF  (cytoplasm)
   Genes: DFR1

5. dihydroneopterin aldolase
   7,8-dihydroneopterin -> 2-amino-6-(hydroxymethyl)-7,8-dihydropteridin-4-ol + glycolaldehyde  (cytoplasm)
   Genes: FOL1

6. 2-amino-4-hydroxy-6-hydroxymethyldihydropteridine diphosphokinase
   2-amino-6-(hydroxymethyl)-7,8-dihydropteridin-4-ol + ATP -> (2-amino-4-hydroxy-7,8-dihydropteridin-6-yl)methyl trihydrogen diphosphate + AMP + H+  (cytoplasm)
   Genes: FOL1

7. dihydropteroate synthase
   (2-amino-4-hydroxy-7,8-dihydropteridin-6-yl)methyl trihydrogen diphosphate + 4-aminobenzoate -> 7,8-dihydropteroate + diphosphate  (cytoplasm)
   Genes: FOL1
   Note: MetaNetX ID curated (PR #220)

8. dihydropteroate synthase
   2-amino-6-(hydroxymethyl)-7,8-dihydropteridin-4-ol + 4-aminobenzoate -> 7,8-dihydropteroate + H2O  (cytoplasm)
   Genes: FOL1
   Note: MetaNetX ID curated (PR #220)

9. GTP cyclohydrolase I
   GTP + H2O -> 7,8-dihydroneopterin 3'-triphosphate + formate + H+  (cytoplasm)
   Genes: FOL2

10. dihydroneopterin triphosphate pyrophosphatase
   7,8-dihydroneopterin 3'-triphosphate + H2O -> 7,8-dihydroneopterin 3'-phosphate + diphosphate + H+  (cytoplasm)

11. dihydroneopterin monophosphate dephosphorylase
   7,8-dihydroneopterin 3'-phosphate + H2O -> 7,8-dihydroneopterin + phosphate  (cytoplasm)
   Genes: GET3
   Note: MetaNetX ID curated (PR #220)

Subsystem: Folate biosynthesis